One subsystem of AGORA2 Clostridiaceae nov ERR1022373, a genome-scale metabolic model of Clostridiaceae nov ERR1022373, version 2.01: 4 reactions and 5 genes.

1. Dimethylallyltranstransferase, EC 2.5.1.1
   Dimethylallyl diphosphate + Isopentenyl diphosphate -> Geranyl diphosphate + Diphosphate  (cytosol)
   Genes: ERR1022373.contigs.RAST.CDS.1872 and unknown genes

2. Geranyltranstransferase, EC 2.5.1.10
   Geranyl diphosphate + Isopentenyl diphosphate -> Farnesyl diphosphate + Diphosphate  (cytosol)
   Genes: ERR1022373.contigs.RAST.CDS.1872 and unknown genes

3. Farnesyltranstransferase, EC 2.5.1.29
   Farnesyl diphosphate + Isopentenyl diphosphate -> 2-trans,6-trans,10-trans-geranylgeranyl diphosphate(3-) + Diphosphate  (cytosol)
   Genes: ERR1022373.contigs.RAST.CDS.1366 or ERR1022373.contigs.RAST.CDS.1367

4. Farnesyltranstransferase (Trans, Trans, Cis-Geranylgeranyl Diphosphate-Generating), EC 2.5.1.-
   Farnesyl diphosphate + Isopentenyl diphosphate -> Diphosphate + trans,trans,cis-Geranylgeranyl diphosphate  (cytosol)
   Genes: ERR1022373.contigs.RAST.CDS.2544 or ERR1022373.contigs.RAST.CDS.2877

Subsystem: Cholesterol metabolism